One subsystem of 2702.455 (emmamglass/bacterialvaginosis_interactions), a genome-scale metabolic model of Gardnerella vaginalis: 5 reactions and 7 genes.
The model file names no subsystems; reactions are grouped by the subsystem or pathway that their identifiers have in BiGG, VMH, KEGG or MetaCyc, so a group may be only a fragment of its pathway.
The model names genes by KEGG entries, such as gom:D7316_01316. These are probably homologs, not this organism's own genes.

- Glycerol-3-phosphate + H2O → Glycerol + Phosphate in the cytosol. Sn-Glycerol-3-Phosphate Phosphohydrolase (EC 3.1.3.21), encoded by gom:D7316_01316 or gva:HMPREF0424_0678.
- Phosphatidylglycerol + Diglucosyl-diacylglycerol ⇌ Glycerophosphoglycoglycerolipid + 1,2-Diacyl-sn-glycerol in the cytosol. Phosphatidylglycerol:Membrane-Derived-Oligosaccharide-D-Glucose Glycerophosphotransferase (EC 2.7.8.20), encoded by ctc:CTC_01943.
- 1,2-Diacyl-sn-glycerol + ATP ⇌ 1,2-diacyl-sn-glycerol 3-phosphate + ADP + H+ in the cytosol. ATP:1,2-diacylglycerol 3-phosphotransferase (EC 2.7.1.107), encoded by apr:Apre_0330 or bado:BBMN23_0398.
- Triglyceride + CoA ⇌ Acyl-CoA + 1,2-Diacyl-sn-glycerol in the cytosol. Acyl-Coa:1,2-Diacyl-Sn-Glycerol O-Acyltransferase (EC 2.3.1.20), encoded by ccn:H924_12100.
- UDP-glucose + 1,2-Diacyl-sn-glycerol ⇌ Glcbeta1->3acyl2Gro + UDP in the cytosol. UDPglucose:1,2-diacylglycerol 3-D-glucosyltransferase (EC 2.4.1.157, 2.4.1.336), encoded by gva:HMPREF0424_1138.

Genes: apr:Apre_0330, bado:BBMN23_0398, gom:D7316_01316, gva:HMPREF0424_0678, ctc:CTC_01943, ccn:H924_12100, gva:HMPREF0424_1138

Subsystem: Glycerolipid metabolism